O-Antigen repeat unit biosynthesis - Mycolicibacterium gilvum Spyr1
KEGG pathway msp00542
Organism: Mycolicibacterium gilvum Spyr1 (Prokaryotes > Bacteria > Actinomycetota > Mycolicibacterium)
Projected from a reference pathway through KEGG orthologs, so not all of it need apply to this organism.
Class: Metabolism > Glycan biosynthesis and metabolism

[Genes]
* Mspyr1_17420: UDP-N-acetylmuramyl pentapeptide phosphotransferase/UDP-N-acetylglucosamine-1-phosphate transferase [K02851; EC 2.7.8.33, 2.7.8.35]
